One subsystem of S64_minglc_871_04-11-2021 (andreas-wagner-uzh/community-assembly-2022), a genome-scale metabolic model of an organism or community that the file does not name: 10 reactions.
The model file names no subsystems; reactions are grouped by the subsystem or pathway that their identifiers have in BiGG, VMH, KEGG or MetaCyc, so a group may be only a fragment of its pathway.

reaction | equation | compartment | EC | gene rule | PMID
APS:ATP adenylyltransferase | ATP + APS -> Sulfate + AppppA | cytosol | - | - | -
1-(5-Phospho-D-ribosyl)-5-amino-4-imidazolecarboxylate carboxy-lyase | 5aizc <-> CO2 + air | cytosol | - | - | -
Xanthosine-5'-phosphate:ammonia ligase (AMP-forming) | ATP + NH3 + xmp -> PPi + AMP + GMP | cytosol | - | - | -
NADH:guanosine-5'-phosphate oxidoreductase(deaminating) | NADPH + H+ + GMP -> NADP + NH3 + imp | cytosol | - | - | -
GDP phosphohydrolase | H2O + gdp -> Phosphate + GMP | cytosol | - | - | -
rxn01543 | H2O + xan -> 5-Ureido-4-imidazole carboxylate | cytosol | - | - | -
Urate:oxygen oxidoreductase | H2O + O2 + urate -> H2O2 + 5-Hydroxyisourate | cytosol | - | - | -
5-Hydroxyisourate amidohydrolase | H2O + 5-Hydroxyisourate -> 5-Hydroxy-2-oxo-4-ureido-2,5-dihydro-1H-imidazole-5-carboxylate | cytosol | - | - | -
dATP:pyruvate O2-phosphotransferase | Pyruvate + dATP <-> Phosphoenolpyruvate + dadp | cytosol | - | - | -
dATP:pyruvate O2-phosphotransferase | Phosphoenolpyruvate + dGDP -> Pyruvate + dGTP | cytosol | - | - | -

Subsystem: Purine metabolism